# Biosynthesis of amino acids - Pseudoalteromonas phenolica
KEGG pathway pphe01230
Organism: Pseudoalteromonas phenolica (Prokaryotes > Bacteria > other Gammaproteobacteria > Pseudoalteromonas)
Projected from a reference pathway through KEGG orthologs, so not all of it need apply to this organism.
Class: Pathway map

This map presents a modular architecture of the biosynthesis pathways of twenty amino acids, which may be viewed as consisting of the core part and its extensions. The core part is the KEGG module for conversion of three-carbon compounds from glyceraldehyde-3P to pyruvate, together with the pathways around serine and glycine. This KEGG module is the most conserved one in the KEGG MODULE database and is found in almost all the completely sequenced genomes. The extensions are the pathways containing the reaction modules RM001, RM033, RM032, and RM002 for biosynthesis of branched-chain amino acids (left) and basic amino acids (bottom), and the pathways for biosynthesis of histidine and aromatic amino acids (top right). It is interesting to note that the so-called essential amino acids that cannot be synthesized in human and other organisms generally appear in these extensions. Furthermore, the bottom extension of basic amino acids appears to be most divergent containing multiple pathways for lysine biosynthesis and multiple gene sets for arginine biosynthesis.

[Valine/isoleucine biosynthesis, pyruvate => valine / 2-oxobutanoate => isoleucine (module M00019, complete in this genome)]
1) Pyruvate => (S)-2-Acetolactate. (S)-2-Acetolactate + CO2 <=> 2 Pyruvate (R00226, EC 2.2.1.6). Catalysed by acetolactate synthase I/II/III large subunit: PP2015_3135, PP2015_4178; acetolactate synthase I/III small subunit: PP2015_4177; acetolactate synthase II small subunit: PP2015_3134.
2) (S)-2-Acetolactate <=> 3-Hydroxy-3-methyl-2-oxobutanoic acid (R05071, EC 1.1.1.86). Catalysed by ketol-acid reductoisomerase: PP2015_1327.
3) 3-Hydroxy-3-methyl-2-oxobutanoic acid => (R)-2,3-Dihydroxy-3-methylbutanoate. (R)-2,3-Dihydroxy-3-methylbutanoate + NADP+ <=> 3-Hydroxy-3-methyl-2-oxobutanoic acid + NADPH + H+ (R04440, EC 1.1.1.86). Catalysed by ketol-acid reductoisomerase: PP2015_1327.
* Alternative to steps 2-3: (S)-2-Acetolactate => (R)-2,3-Dihydroxy-3-methylbutanoate. (R)-2,3-Dihydroxy-3-methylbutanoate + NADP+ <=> (S)-2-Acetolactate + NADPH + H+ (R04439, EC 1.1.1.86). Catalysed by ketol-acid reductoisomerase: PP2015_1327.
4) (R)-2,3-Dihydroxy-3-methylbutanoate => 3-Methyl-2-oxobutanoic acid. (R)-2,3-Dihydroxy-3-methylbutanoate <=> 3-Methyl-2-oxobutanoic acid + H2O (R04441, EC 4.2.1.9). Catalysed by dihydroxy-acid dehydratase: PP2015_3132.
5) 3-Methyl-2-oxobutanoic acid <=> L-Valine. L-Valine + 2-Oxoglutarate <=> 3-Methyl-2-oxobutanoic acid + L-Glutamate (R01214, EC 2.6.1.42). Catalysed by branched-chain amino acid aminotransferase: PP2015_3133.
6) New starting compound: 2-Oxobutanoate => (S)-2-Aceto-2-hydroxybutanoate. Pyruvate + 2-Oxobutanoate <=> (S)-2-Aceto-2-hydroxybutanoate + CO2 (R08648, EC 2.2.1.6). Catalysed by acetolactate synthase I/II/III large subunit: PP2015_3135, PP2015_4178; acetolactate synthase I/III small subunit: PP2015_4177; acetolactate synthase II small subunit: PP2015_3134.
7) (S)-2-Aceto-2-hydroxybutanoate <=> (R)-3-Hydroxy-3-methyl-2-oxopentanoate (R05069, EC 1.1.1.86). Catalysed by ketol-acid reductoisomerase: PP2015_1327.
8) (R)-3-Hydroxy-3-methyl-2-oxopentanoate => (R)-2,3-Dihydroxy-3-methylpentanoate. (R)-2,3-Dihydroxy-3-methylpentanoate + NADP+ <=> (R)-3-Hydroxy-3-methyl-2-oxopentanoate + NADPH + H+ (R05068, EC 1.1.1.86). Catalysed by ketol-acid reductoisomerase: PP2015_1327.
9) (R)-2,3-Dihydroxy-3-methylpentanoate => (S)-3-Methyl-2-oxopentanoic acid. (R)-2,3-Dihydroxy-3-methylpentanoate <=> (S)-3-Methyl-2-oxopentanoic acid + H2O (R05070, EC 4.2.1.9). Catalysed by dihydroxy-acid dehydratase: PP2015_3132.
10) (S)-3-Methyl-2-oxopentanoic acid <=> L-Isoleucine. L-Isoleucine + 2-Oxoglutarate <=> (S)-3-Methyl-2-oxopentanoic acid + L-Glutamate (R02199, EC 2.6.1.42). Catalysed by branched-chain amino acid aminotransferase: PP2015_3133.

[Lysine biosynthesis, succinyl-DAP pathway, aspartate => lysine (module M00016, complete in this genome)]
1) L-Aspartate => 4-Phospho-L-aspartate. ATP + L-Aspartate <=> ADP + 4-Phospho-L-aspartate (R00480, EC 2.7.2.4). Catalysed by aspartate kinase: PP2015_1474, PP2015_3482; bifunctional aspartokinase / homoserine dehydrogenase 1: PP2015_2690; bifunctional aspartokinase / homoserine dehydrogenase 2: PP2015_3005.
2) 4-Phospho-L-aspartate => L-Aspartate 4-semialdehyde. L-Aspartate 4-semialdehyde + Orthophosphate + NADP+ <=> 4-Phospho-L-aspartate + NADPH + H+ (R02291, EC 1.2.1.11). Catalysed by aspartate-semialdehyde dehydrogenase: PP2015_2083, PP2015_4222.
3) L-Aspartate 4-semialdehyde => (2S,4S)-4-Hydroxy-2,3,4,5-tetrahydrodipicolinate. L-Aspartate 4-semialdehyde + Pyruvate <=> (2S,4S)-4-Hydroxy-2,3,4,5-tetrahydrodipicolinate + H2O (R10147, EC 4.3.3.7). Catalysed by 4-hydroxy-tetrahydrodipicolinate synthase: PP2015_3138, PP2015_4151.
4) (2S,4S)-4-Hydroxy-2,3,4,5-tetrahydrodipicolinate => 2,3,4,5-Tetrahydrodipicolinate. 2,3,4,5-Tetrahydrodipicolinate + NAD+ + H2O <=> (2S,4S)-4-Hydroxy-2,3,4,5-tetrahydrodipicolinate + NADH + H+ (R04198, EC 1.17.1.8). Catalysed by 4-hydroxy-tetrahydrodipicolinate reductase: PP2015_2364. Alternatively: 2,3,4,5-Tetrahydrodipicolinate + NADP+ + H2O <=> (2S,4S)-4-Hydroxy-2,3,4,5-tetrahydrodipicolinate + NADPH + H+ (R04199, EC 1.17.1.8). Catalysed by 4-hydroxy-tetrahydrodipicolinate reductase: PP2015_2364.
5) 2,3,4,5-Tetrahydrodipicolinate => N-Succinyl-2-L-amino-6-oxoheptanedioate. Succinyl-CoA + 2,3,4,5-Tetrahydrodipicolinate + H2O <=> CoA + N-Succinyl-2-L-amino-6-oxoheptanedioate (R04365, EC 2.3.1.117). Catalysed by 2,3,4,5-tetrahydropyridine-2,6-dicarboxylate N-succinyltransferase: PP2015_2324, PP2015_3139.
6) N-Succinyl-2-L-amino-6-oxoheptanedioate => N-Succinyl-LL-2,6-diaminoheptanedioate. N-Succinyl-LL-2,6-diaminoheptanedioate + 2-Oxoglutarate <=> N-Succinyl-2-L-amino-6-oxoheptanedioate + L-Glutamate (R04475, EC 2.6.1.17). Catalysed by acetylornithine/N-succinyldiaminopimelate aminotransferase: PP2015_2986, PP2015_4159.
7) N-Succinyl-LL-2,6-diaminoheptanedioate => LL-2,6-Diaminoheptanedioate. N-Succinyl-LL-2,6-diaminoheptanedioate + H2O <=> Succinate + LL-2,6-Diaminoheptanedioate (R02734, EC 3.5.1.18). Catalysed by succinyl-diaminopimelate desuccinylase: PP2015_1023, PP2015_1393.
8) LL-2,6-Diaminoheptanedioate <=> meso-2,6-Diaminoheptanedioate (R02735, EC 5.1.1.7). Catalysed by diaminopimelate epimerase: PP2015_52.
9) meso-2,6-Diaminoheptanedioate => L-Lysine. meso-2,6-Diaminoheptanedioate <=> L-Lysine + CO2 (R00451, EC 4.1.1.20). Catalysed by diaminopimelate decarboxylase: PP2015_3140, PP2015_53.

[Methionine biosynthesis, aspartate => homoserine => methionine (module M00017, complete in this genome)]
1) L-Aspartate => 4-Phospho-L-aspartate. Reaction R00480 (PP2015_1474, PP2015_3482, PP2015_2690, PP2015_3005), as in step 1 of module M00016.
2) 4-Phospho-L-aspartate => L-Aspartate 4-semialdehyde. Reaction R02291 (PP2015_2083, PP2015_4222), as in step 2 of module M00016.
3) L-Aspartate 4-semialdehyde => L-Homoserine. L-Homoserine + NAD+ <=> L-Aspartate 4-semialdehyde + NADH + H+ (R01773, EC 1.1.1.3). Catalysed by bifunctional aspartokinase / homoserine dehydrogenase 1: PP2015_2690; bifunctional aspartokinase / homoserine dehydrogenase 2: PP2015_3005. Alternatively: L-Homoserine + NADP+ <=> L-Aspartate 4-semialdehyde + NADPH + H+ (R01775, EC 1.1.1.3). Catalysed by bifunctional aspartokinase / homoserine dehydrogenase 1: PP2015_2690; bifunctional aspartokinase / homoserine dehydrogenase 2: PP2015_3005.
4) L-Homoserine => O-Succinyl-L-homoserine. Succinyl-CoA + L-Homoserine <=> CoA + O-Succinyl-L-homoserine (R01777, EC 2.3.1.46). Catalysed by homoserine O-succinyltransferase/O-acetyltransferase: PP2015_2051.
5) O-Succinyl-L-homoserine => L-Cystathionine. O-Succinyl-L-homoserine + L-Cysteine <=> L-Cystathionine + Succinate (R03260, EC 2.5.1.48). Catalysed by cystathionine gamma-synthase: PP2015_3006.
6) From the product of step 3: L-Homoserine => O-Phospho-L-homoserine. ATP + L-Homoserine <=> ADP + O-Phospho-L-homoserine (R01771, EC 2.7.1.39). Catalysed by homoserine kinase: PP2015_2689.
7) O-Phospho-L-homoserine => L-Cystathionine. Reaction R13363. No gene is listed for this step.
8) L-Cystathionine => L-Homocysteine. L-Cystathionine + H2O <=> L-Homocysteine + Ammonia + Pyruvate (R01286, EC 4.4.1.13). Catalysed by cysteine-S-conjugate beta-lyase: PP2015_1831.
9) L-Homocysteine => L-Methionine. 5-Methyltetrahydrofolate + L-Homocysteine <=> Tetrahydrofolate + L-Methionine (R00946, EC 2.1.1.13). Catalysed by 5-methyltetrahydrofolate--homocysteine methyltransferase: PP2015_2049, PP2015_2050. Alternatively: 5-Methyltetrahydropteroyltri-L-glutamate + L-Homocysteine <=> Tetrahydropteroyltri-L-glutamate + L-Methionine (R04405, EC 2.1.1.14). Catalysed by 5-methyltetrahydropteroyltriglutamate--homocysteine methyltransferase: PP2015_1062, PP2015_2099.

[Histidine biosynthesis, PRPP => histidine (module M00026, complete in this genome)]
1) 5-Phospho-alpha-D-ribose 1-diphosphate => 1-(5-Phospho-D-ribosyl)-ATP. 1-(5-Phospho-D-ribosyl)-ATP + Diphosphate <=> ATP + 5-Phospho-alpha-D-ribose 1-diphosphate (R01071, EC 2.4.2.17). Catalysed by ATP phosphoribosyltransferase: PP2015_4194.
2) 1-(5-Phospho-D-ribosyl)-ATP => Phosphoribosyl-AMP. 1-(5-Phospho-D-ribosyl)-ATP + H2O <=> Phosphoribosyl-AMP + Diphosphate (R04035, EC 3.6.1.31). Catalysed by phosphoribosyl-AMP cyclohydrolase / phosphoribosyl-ATP pyrophosphohydrolase: PP2015_4187.
3) Phosphoribosyl-AMP => 5-(5-Phospho-D-ribosylaminoformimino)-1-(5-phosphoribosyl)-imidazole-4-carboxamide. Phosphoribosyl-AMP + H2O <=> 5-(5-Phospho-D-ribosylaminoformimino)-1-(5-phosphoribosyl)-imidazole-4-carboxamide (R04037, EC 3.5.4.19). Catalysed by phosphoribosyl-AMP cyclohydrolase / phosphoribosyl-ATP pyrophosphohydrolase: PP2015_4187.
4) 5-(5-Phospho-D-ribosylaminoformimino)-1-(5-phosphoribosyl)-imidazole-4-carboxamide <=> N-(5'-Phospho-D-1'-ribulosylformimino)-5-amino-1-(5''-phospho-D-ribosyl)-4-imidazolecarboxamide (R04640, EC 5.3.1.16). Catalysed by phosphoribosylformimino-5-aminoimidazole carboxamide ribotide isomerase: PP2015_4189.
5) N-(5'-Phospho-D-1'-ribulosylformimino)-5-amino-1-(5''-phospho-D-ribosyl)-4-imidazolecarboxamide => D-erythro-1-(Imidazol-4-yl)glycerol 3-phosphate. N-(5'-Phospho-D-1'-ribulosylformimino)-5-amino-1-(5''-phospho-D-ribosyl)-4-imidazolecarboxamide + L-Glutamine <=> D-erythro-1-(Imidazol-4-yl)glycerol 3-phosphate + 1-(5'-Phosphoribosyl)-5-amino-4-imidazolecarboxamide + L-Glutamate (R04558, EC 4.3.2.10). Catalysed by imidazole glycerol-phosphate synthase subunit HisF: PP2015_4188; imidazole glycerol-phosphate synthase subunit HisH: PP2015_4190.
6) D-erythro-1-(Imidazol-4-yl)glycerol 3-phosphate => 3-(Imidazol-4-yl)-2-oxopropyl phosphate. D-erythro-1-(Imidazol-4-yl)glycerol 3-phosphate <=> 3-(Imidazol-4-yl)-2-oxopropyl phosphate + H2O (R03457, EC 4.2.1.19). Catalysed by imidazoleglycerol-phosphate dehydratase / histidinol-phosphatase: PP2015_4191.
7) 3-(Imidazol-4-yl)-2-oxopropyl phosphate => L-Histidinol phosphate. L-Histidinol phosphate + 2-Oxoglutarate <=> 3-(Imidazol-4-yl)-2-oxopropyl phosphate + L-Glutamate (R03243, EC 2.6.1.9). Catalysed by histidinol-phosphate aminotransferase: PP2015_4192.
8) L-Histidinol phosphate => L-Histidinol. L-Histidinol phosphate + H2O <=> L-Histidinol + Orthophosphate (R03013, EC 3.1.3.15). Catalysed by imidazoleglycerol-phosphate dehydratase / histidinol-phosphatase: PP2015_4191.
9) L-Histidinol => L-Histidinal. L-Histidinol + NAD+ <=> L-Histidinal + NADH + H+ (R03012, EC 1.1.1.23). Catalysed by histidinol dehydrogenase: PP2015_4193.
10) L-Histidinal => L-Histidine. L-Histidinal + H2O + NAD+ <=> L-Histidine + NADH + H+ (R01163, EC 1.1.1.23). Catalysed by histidinol dehydrogenase: PP2015_4193.

[Shikimate pathway, phosphoenolpyruvate + erythrose-4P => chorismate (module M00022, complete in this genome)]
1) Phosphoenolpyruvate + D-Erythrose 4-phosphate => 2-Dehydro-3-deoxy-D-arabino-heptonate 7-phosphate. Phosphoenolpyruvate + D-Erythrose 4-phosphate + H2O <=> 2-Dehydro-3-deoxy-D-arabino-heptonate 7-phosphate + Orthophosphate (R01826, EC 2.5.1.54). Catalysed by 3-deoxy-7-phosphoheptulonate synthase: PP2015_4228.
2) 2-Dehydro-3-deoxy-D-arabino-heptonate 7-phosphate => 3-Dehydroquinate. 2-Dehydro-3-deoxy-D-arabino-heptonate 7-phosphate <=> 3-Dehydroquinate + Orthophosphate (R03083, EC 4.2.3.4). Catalysed by 3-dehydroquinate synthase: PP2015_2997.
3) 3-Dehydroquinate => 3-Dehydroshikimate. 3-Dehydroquinate <=> 3-Dehydroshikimate + H2O (R03084, EC 4.2.1.10). Catalysed by 3-dehydroquinate dehydratase II: PP2015_234.
4) 3-Dehydroshikimate => Shikimate. Shikimate + NADP+ <=> 3-Dehydroshikimate + NADPH + H+ (R02413, EC 1.1.1.25). Catalysed by shikimate dehydrogenase: PP2015_28.
5) Shikimate => Shikimate 3-phosphate. ATP + Shikimate <=> ADP + Shikimate 3-phosphate (R02412, EC 2.7.1.71). Catalysed by shikimate kinase: PP2015_2998.
6) Shikimate 3-phosphate => 5-O-(1-Carboxyvinyl)-3-phosphoshikimate. Phosphoenolpyruvate + Shikimate 3-phosphate <=> Orthophosphate + 5-O-(1-Carboxyvinyl)-3-phosphoshikimate (R03460, EC 2.5.1.19). Catalysed by 3-phosphoshikimate 1-carboxyvinyltransferase: PP2015_1533.
7) 5-O-(1-Carboxyvinyl)-3-phosphoshikimate => Chorismate. 5-O-(1-Carboxyvinyl)-3-phosphoshikimate <=> Chorismate + Orthophosphate (R01714, EC 4.2.3.5). Catalysed by chorismate synthase: PP2015_2546.

[Tryptophan biosynthesis, chorismate => tryptophan (module M00023, complete in this genome)]
1) Chorismate => Anthranilate. Chorismate + Ammonia <=> Anthranilate + Pyruvate + H2O (R00985, EC 4.1.3.27). Catalysed by anthranilate synthase component I: PP2015_1857; anthranilate synthase component II: PP2015_1858, PP2015_2989. Alternatively: Chorismate + L-Glutamine <=> Anthranilate + Pyruvate + L-Glutamate (R00986, EC 4.1.3.27). Catalysed by anthranilate synthase component I: PP2015_1857; anthranilate synthase component II: PP2015_1858, PP2015_2989.
2) Anthranilate => N-(5-Phospho-D-ribosyl)anthranilate. N-(5-Phospho-D-ribosyl)anthranilate + Diphosphate <=> Anthranilate + 5-Phospho-alpha-D-ribose 1-diphosphate (R01073, EC 2.4.2.18). Catalysed by anthranilate phosphoribosyltransferase: PP2015_1859.
3) N-(5-Phospho-D-ribosyl)anthranilate <=> 1-(2-Carboxyphenylamino)-1-deoxy-D-ribulose 5-phosphate (R03509, EC 5.3.1.24). Catalysed by indole-3-glycerol phosphate synthase / phosphoribosylanthranilate isomerase: PP2015_1860.
4) 1-(2-Carboxyphenylamino)-1-deoxy-D-ribulose 5-phosphate => Indoleglycerol phosphate. 1-(2-Carboxyphenylamino)-1-deoxy-D-ribulose 5-phosphate <=> Indoleglycerol phosphate + CO2 + H2O (R03508, EC 4.1.1.48). Catalysed by indole-3-glycerol phosphate synthase / phosphoribosylanthranilate isomerase: PP2015_1860.
5) Indoleglycerol phosphate => L-Tryptophan. L-Serine + Indoleglycerol phosphate <=> L-Tryptophan + D-Glyceraldehyde 3-phosphate + H2O (R02722, EC 4.2.1.20). Catalysed by tryptophan synthase alpha chain: PP2015_1862; tryptophan synthase beta chain: PP2015_1861.

[Glycolysis, core module involving three-carbon compounds (module M00002, complete in this genome)]
1) Glycerone phosphate <=> D-Glyceraldehyde 3-phosphate. D-Glyceraldehyde 3-phosphate <=> Glycerone phosphate (R01015, EC 5.3.1.1). Catalysed by triosephosphate isomerase (TIM): PP2015_1347.
2) D-Glyceraldehyde 3-phosphate <=> 3-Phospho-D-glyceroyl phosphate. D-Glyceraldehyde 3-phosphate + Orthophosphate + NAD+ <=> 3-Phospho-D-glyceroyl phosphate + NADH + H+ (R01061, EC 1.2.1.12). Catalysed by glyceraldehyde 3-phosphate dehydrogenase (phosphorylating): PP2015_1277, PP2015_1879.
3) 3-Phospho-D-glyceroyl phosphate <=> 3-Phospho-D-glycerate. ATP + 3-Phospho-D-glycerate <=> ADP + 3-Phospho-D-glyceroyl phosphate (R01512, EC 2.7.2.3). Catalysed by phosphoglycerate kinase: PP2015_539.
4) 3-Phospho-D-glycerate <=> 2-Phospho-D-glycerate. 2-Phospho-D-glycerate <=> 3-Phospho-D-glycerate (R01518, EC 5.4.2.12). Catalysed by 2,3-bisphosphoglycerate-independent phosphoglycerate mutase: PP2015_557.
5) 2-Phospho-D-glycerate <=> Phosphoenolpyruvate. 2-Phospho-D-glycerate <=> Phosphoenolpyruvate + H2O (R00658, EC 4.2.1.11). Catalysed by enolase 1/2/3: PP2015_2113.
6) Phosphoenolpyruvate => Pyruvate. ATP + Pyruvate <=> ADP + Phosphoenolpyruvate (R00200, EC 2.7.1.40). Catalysed by pyruvate kinase: PP2015_1663.

[Ornithine biosynthesis, glutamate => ornithine (module M00028, complete in this genome)]
1) L-Glutamate => N-Acetyl-L-glutamate. Acetyl-CoA + L-Glutamate <=> CoA + N-Acetyl-L-glutamate (R00259, EC 2.3.1.1). Catalysed by amino-acid N-acetyltransferase: PP2015_3293.
2) N-Acetyl-L-glutamate => N-Acetyl-L-glutamate 5-phosphate. ATP + N-Acetyl-L-glutamate <=> ADP + N-Acetyl-L-glutamate 5-phosphate (R02649, EC 2.7.2.8). Catalysed by acetylglutamate kinase: PP2015_2941.
3) N-Acetyl-L-glutamate 5-phosphate => N-Acetyl-L-glutamate 5-semialdehyde. N-Acetyl-L-glutamate 5-semialdehyde + Orthophosphate + NADP+ <=> N-Acetyl-L-glutamate 5-phosphate + NADPH + H+ (R03443, EC 1.2.1.38). Catalysed by N-acetyl-gamma-glutamyl-phosphate reductase: PP2015_2942.
4) N-Acetyl-L-glutamate 5-semialdehyde => N-Acetylornithine. N-Acetylornithine + 2-Oxoglutarate <=> N-Acetyl-L-glutamate 5-semialdehyde + L-Glutamate (R02283, EC 2.6.1.11). Catalysed by acetylornithine/N-succinyldiaminopimelate aminotransferase: PP2015_2986, PP2015_4159.
5) N-Acetylornithine => L-Ornithine. N-Acetylornithine + H2O <=> Acetate + L-Ornithine (R00669, EC 3.5.1.16). Catalysed by acetylornithine deacetylase: PP2015_2943.

[Pentose phosphate pathway, non-oxidative phase, fructose-6P => ribose-5P (module M00007, complete in this genome)]
1) D-Fructose 6-phosphate + D-Glyceraldehyde 3-phosphate <=> D-Erythrose 4-phosphate + D-Xylulose 5-phosphate (R01067, EC 2.2.1.1). Catalysed by transketolase: PP2015_2697, PP2015_916, PP2015_917.
2) D-Erythrose 4-phosphate + D-Fructose 6-phosphate <=> Sedoheptulose 7-phosphate + D-Glyceraldehyde 3-phosphate. Sedoheptulose 7-phosphate + D-Glyceraldehyde 3-phosphate <=> D-Erythrose 4-phosphate + D-Fructose 6-phosphate (R08575, EC 2.2.1.2). Catalysed by transaldolase: PP2015_2709.
3) Sedoheptulose 7-phosphate + D-Glyceraldehyde 3-phosphate <=> D-Ribose 5-phosphate + D-Xylulose 5-phosphate (R01641, EC 2.2.1.1). Catalysed by transketolase: PP2015_2697, PP2015_916, PP2015_917.
4) D-Xylulose 5-phosphate <=> D-Ribulose 5-phosphate. D-Ribulose 5-phosphate <=> D-Xylulose 5-phosphate (R01529, EC 5.1.3.1). Catalysed by ribulose-phosphate 3-epimerase: PP2015_2992.
5) D-Ribulose 5-phosphate <=> D-Ribose 5-phosphate. D-Ribose 5-phosphate <=> D-Ribulose 5-phosphate (R01056, EC 5.3.1.6). Catalysed by ribose 5-phosphate isomerase A: PP2015_2749.

[Citrate cycle, first carbon oxidation, oxaloacetate => 2-oxoglutarate (module M00010, complete in this genome)]
1) Oxaloacetate + Acetyl-CoA => Citrate. Citrate + CoA <=> Acetyl-CoA + H2O + Oxaloacetate (R00351, EC 2.3.3.1, 2.3.3.5). Catalysed by citrate synthase: PP2015_1763; 2-methylcitrate synthase: PP2015_3496.
2) Citrate => Isocitrate. Citrate <=> cis-Aconitate + H2O (R01325, EC 4.2.1.3). Catalysed by aconitate hydratase 2 / 2-methylisocitrate dehydratase: PP2015_1706. Then: Isocitrate <=> cis-Aconitate + H2O (R01900, EC 4.2.1.3). Catalysed by aconitate hydratase 2 / 2-methylisocitrate dehydratase: PP2015_1706. Alternatively: Citrate <=> Isocitrate (R01324, EC 4.2.1.3). Catalysed by aconitate hydratase 2 / 2-methylisocitrate dehydratase: PP2015_1706.
3) Isocitrate => 2-Oxoglutarate. Isocitrate + NADP+ <=> Oxalosuccinate + NADPH + H+ (R01899, EC 1.1.1.42). Catalysed by isocitrate dehydrogenase: PP2015_1489. Then: Oxalosuccinate <=> 2-Oxoglutarate + CO2 (R00268, EC 1.1.1.42). Catalysed by isocitrate dehydrogenase: PP2015_1489. Alternatively: Isocitrate + NADP+ <=> 2-Oxoglutarate + CO2 + NADPH + H+ (R00267, EC 1.1.1.42). Catalysed by isocitrate dehydrogenase: PP2015_1489. Alternatively: Isocitrate + NAD+ <=> 2-Oxoglutarate + CO2 + NADH + H+ (R00709, EC 1.1.1.41). Catalysed by isocitrate dehydrogenase (NAD+): PP2015_4180.

[Serine biosynthesis, glycerate-3P => serine (module M00020, complete in this genome)]
1) 3-Phospho-D-glycerate <=> 3-Phosphonooxypyruvate. 3-Phospho-D-glycerate + NAD+ <=> 3-Phosphonooxypyruvate + NADH + H+ (R01513, EC 1.1.1.95). Catalysed by D-3-phosphoglycerate dehydrogenase / 2-oxoglutarate reductase: PP2015_2750.
2) 3-Phosphonooxypyruvate <=> O-Phospho-L-serine. O-Phospho-L-serine + 2-Oxoglutarate <=> 3-Phosphonooxypyruvate + L-Glutamate (R04173, EC 2.6.1.52). Catalysed by phosphoserine aminotransferase: PP2015_1532.
3) O-Phospho-L-serine => L-Serine. O-Phospho-L-serine + H2O <=> L-Serine + Orthophosphate (R00582, EC 3.1.3.3). Catalysed by phosphoserine phosphatase: PP2015_2483.

[Proline biosynthesis, glutamate => proline (module M00015, complete in this genome)]
1) L-Glutamate => L-Glutamyl 5-phosphate. ATP + L-Glutamate <=> ADP + L-Glutamyl 5-phosphate (R00239, EC 2.7.2.11). Catalysed by glutamate 5-kinase: PP2015_3629, PP2015_746.
2) L-Glutamyl 5-phosphate => L-Glutamate 5-semialdehyde. L-Glutamate 5-semialdehyde + Orthophosphate + NADP+ <=> L-Glutamyl 5-phosphate + NADPH + H+ (R03313, EC 1.2.1.41). Catalysed by glutamate-5-semialdehyde dehydrogenase: PP2015_3628.
3) L-Glutamate 5-semialdehyde => (S)-1-Pyrroline-5-carboxylate. L-Glutamate 5-semialdehyde <=> (S)-1-Pyrroline-5-carboxylate + H2O (R03314). Non-enzymatic.
4) (S)-1-Pyrroline-5-carboxylate => L-Proline. L-Proline + NADP+ <=> (S)-1-Pyrroline-5-carboxylate + NADPH + H+ (R01251, EC 1.5.1.2). Catalysed by pyrroline-5-carboxylate reductase: PP2015_2462.

[Arginine biosynthesis, ornithine => arginine (module M00844, complete in this genome)]
1) Carbamoyl phosphate + L-Ornithine => L-Citrulline. Carbamoyl phosphate + L-Ornithine <=> Orthophosphate + L-Citrulline (R01398, EC 2.1.3.3). Catalysed by ornithine carbamoyltransferase: PP2015_2940.
2) L-Citrulline + L-Aspartate => N-(L-Arginino)succinate. ATP + L-Citrulline + L-Aspartate <=> AMP + Diphosphate + N-(L-Arginino)succinate (R01954, EC 6.3.4.5). Catalysed by argininosuccinate synthase: PP2015_2939.
3) N-(L-Arginino)succinate => L-Arginine + Fumarate. N-(L-Arginino)succinate <=> Fumarate + L-Arginine (R01086, EC 4.3.2.1). Catalysed by argininosuccinate lyase: PP2015_2938.

[Cysteine biosynthesis, serine => cysteine (module M00021, complete in this genome)]
1) L-Serine => O-Acetyl-L-serine. L-Serine + Acetyl-CoA <=> O-Acetyl-L-serine + CoA (R00586, EC 2.3.1.30). Catalysed by serine O-acetyltransferase: PP2015_2497.
2) O-Acetyl-L-serine + Hydrogen sulfide => L-Cysteine. O-Acetyl-L-serine + Hydrogen sulfide <=> L-Cysteine + Acetate (R00897, EC 2.5.1.47). Catalysed by cysteine synthase: PP2015_2350, PP2015_3652.

[Phenylalanine biosynthesis, chorismate => phenylpyruvate => phenylalanine (module M00024, partly present)]
1) Chorismate <=> Prephenate (R01715, EC 5.4.99.5). Catalysed by chorismate mutase / prephenate dehydratase: PP2015_2504; chorismate mutase / prephenate dehydrogenase: PP2015_2505.
2) Prephenate => Phenylpyruvate. Prephenate <=> Phenylpyruvate + H2O + CO2 (R01373, EC 4.2.1.51). Catalysed by chorismate mutase / prephenate dehydratase: PP2015_2504.
3) Phenylpyruvate => L-Phenylalanine. L-Phenylalanine + 2-Oxoglutarate <=> Phenylpyruvate + L-Glutamate (R00694, EC 2.6.1.1, 2.6.1.9). Catalysed by aspartate aminotransferase: PP2015_2498; histidinol-phosphate aminotransferase: PP2015_4192.

[Tyrosine biosynthesis, chorismate => HPP => tyrosine (module M00025, partly present)]
1) Chorismate => Prephenate. Reaction R01715 (PP2015_2504, PP2015_2505), as in step 1 of module M00024.
2) Prephenate => 3-(4-Hydroxyphenyl)pyruvate. Prephenate + NAD+ <=> 3-(4-Hydroxyphenyl)pyruvate + CO2 + NADH + H+ (R01728, EC 1.3.1.12). Catalysed by chorismate mutase / prephenate dehydrogenase: PP2015_2505.
3) 3-(4-Hydroxyphenyl)pyruvate => L-Tyrosine. L-Tyrosine + 2-Oxoglutarate <=> 3-(4-Hydroxyphenyl)pyruvate + L-Glutamate (R00734, EC 2.6.1.1, 2.6.1.9). Catalysed by aspartate aminotransferase: PP2015_2498; histidinol-phosphate aminotransferase: PP2015_4192.

[Isoleucine biosynthesis, pyruvate => 2-oxobutanoate (module M00535, partly present)]
1) Pyruvate => (R)-2-Methylmalate. Reaction R07399. No gene is listed for this step.
2) (R)-2-Methylmalate => 2-Methylmaleate. (R)-2-Methylmalate <=> 2-Methylmaleate + H2O (R03896, EC 4.2.1.35). Catalysed by 3-isopropylmalate/(R)-2-methylmalate dehydratase large subunit: PP2015_92; 3-isopropylmalate/(R)-2-methylmalate dehydratase small subunit: PP2015_93.
3) 2-Methylmaleate => D-erythro-3-Methylmalate. 2-Methylmaleate + H2O <=> D-erythro-3-Methylmalate (R03898, EC 4.2.1.35). Catalysed by 3-isopropylmalate/(R)-2-methylmalate dehydratase large subunit: PP2015_92; 3-isopropylmalate/(R)-2-methylmalate dehydratase small subunit: PP2015_93.
4) D-erythro-3-Methylmalate => 2-Oxobutanoate. 2-Oxobutanoate + CO2 + NADH + H+ <=> D-erythro-3-Methylmalate + NAD+ (R00994, EC 1.1.1.85). Catalysed by 3-isopropylmalate dehydrogenase: PP2015_91.

[Formaldehyde assimilation, ribulose monophosphate pathway (module M00345, partly present)]
1) D-Ribulose 5-phosphate + Formaldehyde <=> D-arabino-Hex-3-ulose 6-phosphate. Reaction R05338. No gene is listed for this step.
2) D-arabino-Hex-3-ulose 6-phosphate <=> D-Fructose 6-phosphate. Reaction R05339. No gene is listed for this step.
3) D-Fructose 6-phosphate <=> D-Fructose 1,6-bisphosphate. ATP + D-Fructose 6-phosphate <=> ADP + D-Fructose 1,6-bisphosphate (R00756, EC 2.7.1.11). Catalysed by 6-phosphofructokinase 1: PP2015_993.
4) D-Fructose 1,6-bisphosphate <=> D-Glyceraldehyde 3-phosphate. D-Fructose 1,6-bisphosphate <=> Glycerone phosphate + D-Glyceraldehyde 3-phosphate (R01068, EC 4.1.2.13). Catalysed by fructose-bisphosphate aldolase, class II: PP2015_540.

[Further reactions]
* N-Acetyl-L-citrulline => L-Citrulline. N-Acetyl-L-citrulline + H2O <=> Acetate + L-Citrulline (R09107, EC 3.5.1.16). Catalysed by acetylornithine deacetylase: PP2015_2943.
* L-Threonine => 2-Oxobutanoate. L-Threonine <=> 2-Oxobutanoate + Ammonia (R00996, EC 4.3.1.19). Catalysed by threonine dehydratase: PP2015_3131.
* L-Methionine => S-Adenosyl-L-methionine. Orthophosphate + Diphosphate + S-Adenosyl-L-methionine <=> ATP + L-Methionine + H2O (R00177, EC 2.5.1.6). Catalysed by S-adenosylmethionine synthetase: PP2015_2698, PP2015_48.
* S-Adenosyl-L-homocysteine => S-Ribosyl-L-homocysteine. S-Adenosyl-L-homocysteine + H2O <=> S-Ribosyl-L-homocysteine + Adenine (R00194, EC 3.2.2.9). Catalysed by adenosylhomocysteine nucleosidase: PP2015_2761.
* O-Phospho-L-homoserine => L-Threonine. O-Phospho-L-homoserine + H2O <=> L-Threonine + Orthophosphate (R01466, EC 4.2.3.1). Catalysed by threonine synthase: PP2015_2688.
* L-Arogenate => L-Phenylalanine. L-Arogenate <=> L-Phenylalanine + H2O + CO2 (R00691, EC 4.2.1.51). Catalysed by chorismate mutase / prephenate dehydratase: PP2015_2504.
* D-Ribose 5-phosphate => 5-Phospho-alpha-D-ribose 1-diphosphate. ATP + D-Ribose 5-phosphate <=> AMP + 5-Phospho-alpha-D-ribose 1-diphosphate (R01049, EC 2.7.6.1). Catalysed by ribose-phosphate pyrophosphokinase: PP2015_2639.
* 3-Methyl-2-oxobutanoic acid => alpha-Isopropylmalate. alpha-Isopropylmalate + CoA <=> Acetyl-CoA + 3-Methyl-2-oxobutanoic acid + H2O (R01213, EC 2.3.3.13). Catalysed by 2-isopropylmalate synthase: PP2015_90.
* alpha-Isopropylmalate => (2R,3S)-3-Isopropylmalate. (2R,3S)-3-Isopropylmalate <=> alpha-Isopropylmalate (R10170, EC 4.2.1.33). Catalysed by 3-isopropylmalate/(R)-2-methylmalate dehydratase large subunit: PP2015_92; 3-isopropylmalate/(R)-2-methylmalate dehydratase small subunit: PP2015_93.
* (2R,3S)-3-Isopropylmalate => 4-Methyl-2-oxopentanoate. (2R,3S)-3-Isopropylmalate + NAD+ <=> 4-Methyl-2-oxopentanoate + CO2 + NADH + H+ (R10052, EC 1.1.1.85). Catalysed by 3-isopropylmalate dehydrogenase: PP2015_91.
* L-Aspartate <=> Oxaloacetate. L-Aspartate + 2-Oxoglutarate <=> Oxaloacetate + L-Glutamate (R00355, EC 2.6.1.1). Catalysed by aspartate aminotransferase: PP2015_2498.
* L-Aspartate => L-Asparagine. ATP + L-Aspartate + Ammonia <=> AMP + Diphosphate + L-Asparagine (R00483, EC 6.3.1.1). Catalysed by aspartate--ammonia ligase: PP2015_2867.
* L-Aspartate => L-Asparagine. ATP + L-Aspartate + L-Glutamine + H2O <=> AMP + Diphosphate + L-Asparagine + L-Glutamate (R00578, EC 6.3.5.4). Catalysed by asparagine synthase (glutamine-hydrolysing): PP2015_1815, PP2015_3755, PP2015_429.
* L-Glutamate => L-Glutamine. ATP + L-Glutamate + Ammonia <=> ADP + Orthophosphate + L-Glutamine (R00253, EC 6.3.1.2). Catalysed by glutamine synthetase: PP2015_3066.
* L-Glutamine => L-Glutamate. 2 L-Glutamate + NADP+ <=> L-Glutamine + 2-Oxoglutarate + NADPH + H+ (R00114, EC 1.4.1.13). Catalysed by glutamate synthase (NADPH) large chain: PP2015_1889; glutamate synthase (NADPH) small chain: PP2015_1888.
* L-Threonine <=> Glycine. L-Threonine <=> Glycine + Acetaldehyde (R00751, EC 4.1.2.48). Catalysed by threonine aldolase: PP2015_2161.
* Glycine <=> L-Serine. 5,10-Methylenetetrahydrofolate + Glycine + H2O <=> Tetrahydrofolate + L-Serine (R00945, EC 2.1.2.1). Catalysed by glycine hydroxymethyltransferase: PP2015_2687.
* L-Serine => Pyruvate. L-Serine <=> Pyruvate + Ammonia (R00220, EC 4.3.1.17, 4.3.1.19). Catalysed by L-serine dehydratase: PP2015_1252; threonine dehydratase: PP2015_3131.
* L-Ornithine => L-Proline. L-Ornithine <=> L-Proline + Ammonia (R00671, EC 4.3.1.12). Catalysed by ornithine cyclodeaminase: PP2015_2157.
* 2-Oxoglutarate <=> L-Glutamate. L-Alanine + 2-Oxoglutarate <=> Pyruvate + L-Glutamate (R00258, EC 2.6.1.2). Catalysed by alanine-synthesizing transaminase: PP2015_1289.
* (S)-1-Pyrroline-5-carboxylate => L-Proline. L-Proline + NAD+ <=> (S)-1-Pyrroline-5-carboxylate + NADH + H+ (R01248, EC 1.5.1.2). Catalysed by pyrroline-5-carboxylate reductase: PP2015_2462.
* O-Phospho-L-serine => L-Cysteine. O-Phospho-L-serine + Hydrogen sulfide <=> L-Cysteine + Orthophosphate (R07274, EC 2.5.1.47). Catalysed by cysteine synthase: PP2015_2350, PP2015_3652.
* L-Phenylalanine => L-Tyrosine. Tetrahydrobiopterin + L-Phenylalanine + Oxygen <=> Dihydrobiopterin + L-Tyrosine + H2O (R01795, EC 1.14.16.1). Catalysed by phenylalanine-4-hydroxylase: PP2015_2525.
* L-Histidinol => L-Histidine. L-Histidinol + 2 NAD+ + H2O <=> L-Histidine + 2 NADH + 2 H+ (R01158, EC 1.1.1.23). Catalysed by histidinol dehydrogenase: PP2015_4193.
* L-Leucine <=> 4-Methyl-2-oxopentanoate. L-Leucine + 2-Oxoglutarate <=> 4-Methyl-2-oxopentanoate + L-Glutamate (R01090, EC 2.6.1.42). Catalysed by branched-chain amino acid aminotransferase: PP2015_3133.

[Modules complete in this genome]
* Valine/isoleucine biosynthesis, pyruvate => valine / 2-oxobutanoate => isoleucine (M00019)
* Serine biosynthesis, glycerate-3P => serine (M00020)
* Cysteine biosynthesis, serine => cysteine (M00021)
* Shikimate pathway, phosphoenolpyruvate + erythrose-4P => chorismate (M00022)
* Tryptophan biosynthesis, chorismate => tryptophan (M00023)
* Histidine biosynthesis, PRPP => histidine (M00026)
* Ornithine biosynthesis, glutamate => ornithine (M00028)
* Citrate cycle, first carbon oxidation, oxaloacetate => 2-oxoglutarate (M00010)
* Glycolysis, core module involving three-carbon compounds (M00002)
* PRPP biosynthesis, ribose-5P => PRPP (M00005)
* Pentose phosphate pathway, non-oxidative phase, fructose-6P => ribose-5P (M00007)
* Proline biosynthesis, glutamate => proline (M00015)
* Lysine biosynthesis, succinyl-DAP pathway, aspartate => lysine (M00016)
* Methionine biosynthesis, aspartate => homoserine => methionine (M00017)
* Threonine biosynthesis, aspartate => homoserine => threonine (M00018)
* Isoleucine biosynthesis, threonine => 2-oxobutanoate => isoleucine (M00570)
* Leucine biosynthesis, 2-oxoisovalerate => 2-oxoisocaproate (M00432)
* Arginine biosynthesis, ornithine => arginine (M00844)
